Organism: Delftia acidovorans
Category: Metabolite Pathway / Metabolic
Propagated by homology from SMP0653536

Description:
The metabolism of 1-Acyl-sn-glycero-3-phosphoethanolamine compounds represents a tightly coordinated sequence of biosynthetic and degradative processes that connect lipid metabolism with central carbon pathways such as glycolysis. The pathway typically begins with the formation of glycerol 3-phosphate, generated through the NADPH-dependent reduction of dihydroxyacetone phosphate (DHAP) by glycerol-3-phosphate dehydrogenase, linking the lipid pathway to glycolytic intermediates. This glycerol 3-phosphate then serves as a foundational scaffold for phospholipid biosynthesis. In the first acylation step, glycerol-3-phosphate acyltransferase transfers an acyl group from a corresponding acyl-CoA (such as lauroyl-, myristoyl-, or palmitoyl-CoA) to the sn-1 position, producing a lysophosphatidic acid (LysoPA) species. A second acyl chain, typically unsaturated, is added at the sn-2 position by 1-acylglycerol-3-phosphate O-acyltransferase, forming a fully acylated phosphatidic acid (PA). This PA is then activated by CDP-diglyceride synthetase using cytidine triphosphate (CTP) to yield CDP-diacylglycerol (CDP-DG), a key intermediate in the biosynthesis of phospholipids. Through the action of phosphatidylserine synthase, L-serine is incorporated to form phosphatidylserine (PS), which is subsequently decarboxylated by phosphatidylserine decarboxylase to produce phosphatidylethanolamine (PE). This PE can then undergo N-acylation of its ethanolamine headgroup, catalyzed by phospholipase A1, which transfers an additional acyl group (often saturated) from an acyl-CoA to form 1-Acyl-sn-glycero-3-phosphoethanolamine (N-acyl-PE). At this point, the N-acyl-PE molecule may function as a membrane-associated signaling or structural lipid. However, it can also be routed back into central metabolism. Glycerophosphoryl diester phosphodiesterase hydrolyzes the compound to yield 1-acyl-sn-glycerol 3-phosphate, ethanolamine, and a proton. The liberated ethanolamine is further catabolized by ethanolamine ammonia-lyase, which converts it into acetaldehyde and ammonia. Acetaldehyde is then oxidized by acetaldehyde dehydrogenase in the presence of NAD⁺ and Coenzyme A to form acetyl-CoA, a core metabolic intermediate that feeds directly into the TCA cycle or glycolysis via the acetyl-CoA.

Pathway: 2-Acyl-sn-glycero-3-phosphoglycerol (N-C16:0) metabolism (SMP0695291)